One subsystem of BH (cumbof/muODE), a genome-scale metabolic model of an organism or community that the file does not name: 3 reactions and 2 genes.

1. dTTP:alpha-D-glucose-1-phosphate thymidylyltransferase, EC 2.7.7.24
   Glucose-1-phosphate + TTP <=> PPi + dTDPglucose  (cytosol)
   Genes: CP136423_1_2782

2. dTDPglucose 4,6-hydro-lyase, EC 4.2.1.46
   dTDPglucose => H2O + dTDP-4-oxo-6-deoxy-D-glucose  (cytosol)
   Genes: CP136423_1_2783

3. dTDP-4-dehydro-6-deoxy-D-glucose 3,5-epimerase, EC 5.1.3.13
   dTDP-4-oxo-6-deoxy-D-glucose <=> dTDP-4-oxo-L-rhamnose  (cytosol)

Subsystem: dTDP-4-O-demethyl-beta-L-noviose biosynthesis